AGORA2 Escherichia coli KTE122: Glutathione metabolism
Organism: Escherichia coli KTE122
12 reactions and 22 genes.

- L-cysteinylglycine + H2O => L-cysteine + Glycine in the cytosol. Alanyl Aminopeptidase (Cys-Gly) (EC 3.4.11.1, 3.4.11.2, 3.4.11.23, 3.4.13.-, 3.4.13.18), encoded by (WIK_RS08915 or WP_001018194.1) or WIK_RS20540 or WIK_RS06510 or WIK_RS15420 or WIK_RS23590 or WIK_RS15960 or (WIK_RS05450 or WP_000133560.1) or (WIK_RS15960 or WIK_RS20160). Rhea 28786; KEGG R00899; MetaNetX MNXR95828.
- ATP + L-cysteine + L-glutamate => ADP + gamma-L-Glutamyl-L-cysteine + H+ + phosphate in the cytosol. Gamma-Glutamylcysteine Synthetase (EC 6.3.2.2), encoded by WIK_RS04695 or WP_000611791.1. Rhea 13288; KEGG R00894; MetaNetX MNXR100074.
- ATP + gamma-L-Glutamyl-L-cysteine + Glycine => ADP + Reduced glutathione + H+ + phosphate in the cytosol. Glutathione Synthetase (EC 6.3.2.3), encoded by WP_000593273.1 or WIK_RS03325. Rhea 13560; KEGG R00497; MetaNetX MNXR100450.
- 15(S)-HPETE(1-) + 2 Reduced glutathione <=> Oxidized glutathione + H2O + (15S)-15-Hydroxy-5,8,11-cis-13-trans-eicosatetraenoate in the cytosol. Glutathione: 15-HPETE oxidoreductase, encoded by WP_001673762.1 or WIK_RS10930.
- 2 Reduced glutathione + NADP+ <=> Oxidized glutathione + H+ + NADPH in the cytosol. glutathione disulfide reductase (EC 1.8.1.7), encoded by WIK_RS00665. MetaNetX MNXR2826.
- 2 Reduced glutathione + Hydrogen peroxide => Oxidized glutathione + 2 H2O in the cytosol. Glutathione Peroxidase (EC 1.11.1.9), encoded by (WP_001673762.1 or WIK_RS10930) or (WP_001673762.1 or WIK_RS10930). MetaNetX MNXR2828.
- (gamma-Glutamylcysteine)n-glycine + Reduced glutathione <=> [Glu(-Cys)]n+1-Gly + Glycine in the cytosol. Glutathione:poly(4-glutamyl-cysteinyl)glycine 4-glutamylcysteinyltransferase, encoded by WP_000595115.1.
- 5-oxoprolinate + ATP + 2 H2O => ADP + L-glutamate + H+ + phosphate in the cytosol. 5-Oxoproline Amidohydrolase (ATP-Hydrolysing) (Ir) (EC 3.5.2.9), encoded by WIK_RS03370 or WP_000105566.1. MetaNetX MNXR33124.
- L-3-Cyanoalanine + L-glutamate + H+ <=> gamma-Glutamyl-beta-cyanoalanine + H2O in the cytosol. (5-Glutamyl)-peptide:amino-acid 5-glutamyltransferase (EC 2.3.2.2), encoded by WIK_RS01040. MetaNetX MNXR74185.
- L-3-Cyanoalanine + L-glutamate + 2 H+ => gamma-Glutamyl-3-aminopropiononitrile + CO2 + H2O in the cytosol. (5-Glutamyl)-peptide:amino-acid 5-glutamyltransferase (EC 2.3.2.2), encoded by WIK_RS01040. MetaNetX MNXR79647.
- L-cysteinylglycine + L-glutamate => Reduced glutathione + H2O in the cytosol. Gamma-glutamyltransferase (EC 2.3.2.2), encoded by WIK_RS01040. MetaNetX MNXR31648.
- N1,N8-Bis(glutathionyl)spermidine + Hydroperoxide <=> H2O + ROH + Trypanothione disulfide in the cytosol. trypanothione:hydroperoxide oxidoreductase, encoded by WP_001068682.1.